fatty acid beta-oxidation II (peroxisome) in Clostridium baratii str. Sullivan
Subsystem of 1415775.6 (emmamglass/PATHGENN), a genome-scale metabolic model of Clostridium baratii str. Sullivan. It holds 3 reactions and 4 genes.
The model file names no subsystems; reactions are grouped by the subsystem or pathway that their identifiers have in BiGG, VMH, KEGG or MetaCyc, so a group may be only a fragment of its pathway.
The model names genes by KEGG entries, such as boz:DBV39_08730. These are probably homologs, not this organism's own genes.

- Myristoyl-CoA + O2 → (2E)-Tetradecenoyl-CoA + H2O2 in the cytosol. Acyl-Coa Oxidase (EC 1.3.3.6), encoded by boz:DBV39_08730 or dalk:DSCA_58830.
- O2 + Palmitoyl-CoA → (2E)-Hexadecenoyl-CoA + H2O2 in the cytosol. Acyl-Coa Oxidase (EC 1.3.3.6), encoded by boz:DBV39_08730 or dalk:DSCA_58830.
- Hexanoyl-CoA + O2 → (2E)-Hexenoyl-CoA + H2O2 in the cytosol. Acyl-Coa Oxidase (EC 1.3.3.6), encoded by boz:DBV39_08730 or dalk:DSCA_58830 or cbv:U729_1464 or fnu:FN1424.

Genes: boz:DBV39_08730, dalk:DSCA_58830, cbv:U729_1464, fnu:FN1424